Eggerthella lenta A2 (maitevs/proyecto_redes): Peptidoglycan Metabolism
Organism: Eggerthella lenta
4 reactions and 6 genes.
The model file names no subsystems; reactions are grouped by the subsystem or pathway that their identifiers have in BiGG, VMH, KEGG or MetaCyc, so a group may be only a fragment of its pathway.

1. Glutamine synthetase (uaaAgld) (GLNSP1), EC 6.3.1.2
   ATP-energy + Ammonium + Undecaprenyl-diphospho-N-acetylmuramoyl-(N-acetylglucosamine)-L-alanyl-D-glutamyl-L-lysyl-D-alanyl-D-alanine → ADP + H+ + phosphate + Undecaprenyl-diphospho-N-acetylmuramoyl-(N-acetylglucosamine)-L-alanyl-D-glutaminyl-L-lysyl-D-alanyl-D-alanine  (cytosol)
   Genes: Eggerthella_lenta_A2_CDS_1916_CDS or Eggerthella_lenta_A2_CDS_1916

2. Phospho-N-acetylmuramoyl-pentapeptide-transferase (gamma-glutamate) (PAPPT2), EC 2.7.8.13
   Undecaprenyl phosphate + UDP-N-acetylmuramoyl-L-alanyl-gamma-D-glutamyl-L-lysyl-D-alanyl-D-alanine → Undecaprenyl-diphospho-N-acetylmuramoyl-L-alanyl-gamma-D-glutamyl-L-lysyl-D-alanyl-D-alanine + UMP  (cytosol)
   Genes: Eggerthella_lenta_A2_CDS_2167_CDS or Eggerthella_lenta_A2_CDS_2167

3. UDP-N-acetylglucosamine-N-acetylmuramyl-(pentapeptide)pyrophosphoryl-undecaprenol N-acetylglucosamine transferase (UAGPT2), EC 2.4.1.227
   UDP-N-acetyl-alpha-D-glucosamine(2-) + Undecaprenyl-diphospho-N-acetylmuramoyl-L-alanyl-gamma-D-glutamyl-L-lysyl-D-alanyl-D-alanine → H+ + Undecaprenyl-diphospho-N-acetylmuramoyl-(N-acetylglucosamine)-L-alanyl-gamma-D-glutamyl-L-lysyl-D-alanyl-D-alanine + UDP  (cytosol)
   Genes: Eggerthella_lenta_A2_CDS_2164 or Eggerthella_lenta_A2_CDS_2164_CDS

4. Glutamine synthetase (uaaGgla) (GLNSP2), EC 6.3.1.2, 6.3.5.-
   ATP-energy + Ammonium + Undecaprenyl-diphospho-N-acetylmuramoyl-(N-acetylglucosamine)-L-alanyl-gamma-D-glutamyl-L-lysyl-D-alanyl-D-alanine → ADP + H+ + phosphate + Undecaprenyl-diphospho-N-acetylmuramoyl-(N-acetylglucosamine)-L-alanyl-D-isoglutaminyl-L-lysyl-D-alanyl-D-alanine  (cytosol)
   Genes: Eggerthella_lenta_A2_CDS_1916 or Eggerthella_lenta_A2_CDS_1916_CDS